One subsystem of Sco-GEM (hongzhonglu/AlphaGEM), a genome-scale metabolic model of Streptomyces coelicolor A3(2): 4 reactions and 3 genes.
The model file names no subsystems; reactions are grouped by the subsystem or pathway that their identifiers have in BiGG, VMH, KEGG or MetaCyc, so a group may be only a fragment of its pathway.

1. adenosyl hopane synthase
   Hydrogen-donor + S-Adenosyl-L-methionine + Diploptene → H+ + Hydrogen-acceptor + L-Methionine + adenosylhopane  (cytoplasm)
   Genes: SCO6766

2. formyl hopane synthase
   ribosylhopane ⇌ formylhopane  (cytoplasm)

3. aminobacteriohopanetriol synthase
   formylhopane + L-Glutamate → aminobacteriohopanetriol + 2-Oxoglutarate  (cytoplasm)
   Genes: SCO6769

4. hydroxysqualene synthase, EC 4.2.3.156
   H2O + Presqualene diphosphate → hydroxysqualene + Diphosphate  (cytoplasm)
   Genes: SCO6759

Subsystem: hopanoid biosynthesis (bacteria)